One subsystem of AGORA2 Escherichia coli KTE135, a genome-scale metabolic model of Escherichia coli KTE135, version 2.01: 34 reactions and 69 genes.

1. L-Citramalyl-CoA hydro-lyase
   (3S)-citramalyl-CoA(5-) ⇌ H2O + itaconyl-CoA(5-)  (cytosol)
   Genes: A1YM_RS16420

2. aldehyde dehydrogenase (aminoacetaldehyde, nad[c]), EC 1.2.1.3
   Aminoacetaldehyde + H2O + NAD+ ⇌ Glycine + 2 H+ + NADH  (cytosol)
   Genes: WP_000183978.1 or WP_000153502.1 or WP_001075690.1 or WP_000115948.1
   MetaNetX MNXR27865

3. (R)-Acetoin racemase
   (R)-Acetoin ⇌ (S)-Acetoin  (cytosol)
   Genes: A1YM_RS17970 or WP_000816280.1

4. 2-Oxogluterate synthase, EC 1.2.4.2, 1.8.1.4, 2.3.1.61
   CO2 + NADH + Succinyl-CoA → 2-Oxoglutarate + CoA + NAD+  (cytosol)
   Genes: A1YM_RS09550 or A1YM_RS09545
   MetaNetX MNXR595

5. alcohol dehydrogenase (glycerol), EC 1.1.1.1
   D-Glyceraldehyde + H+ + NADH ⇌ Glycerol + NAD+  (cytosol)
   Genes: WP_000855625.1 or A1YM_RS07130 or A1YM_RS16945 or A1YM_RS13540 or A1YM_RS06060 or A1YM_RS11335 or WP_000737352.1 or A1YM_RS15495
   MetaNetX MNXR68334

6. Lactaldehyde Dehydrogenase, EC 1.2.1.22
   H2O + (S)-lactaldehyde + NAD+ → 2 H+ + L-lactate + NADH  (cytosol)
   Genes: A1YM_RS16950 or A1YM_RS06365
   Rhea 14280; KEGG R01446; MetaNetX MNXR101018

7. S lactate acetaldehyde lyase formate forming
   L-lactate → Acetaldehyde + Formate  (cytosol)
   Genes: A1YM_RS13140

8. acetaldehyde dehydrogenase (acetylating), EC 1.2.1.10
   Acetaldehyde + CoA + NAD+ ⇌ Acetyl-CoA + H+ + NADH  (cytosol)
   Genes: A1YM_RS07130 or WP_000044314.1 or A1YM_RS00715
   MetaNetX MNXR353

9. Acetyl-CoA:carbon-dioxide ligase (ADP-forming), EC 6.4.1.2
   Acetyl-CoA + Carboxybiotin-carboxyl-carrier protein → Holocarboxylase (biotin covalent bound to Lys residue of apoC) + Malonyl-CoA  (cytosol)
   Genes: A1YM_RS12165 and A1YM_RS01560
   MetaNetX MNXR48676

10. Pyruvate-flavodoxin oxidoreductase (EC 1.2.7.-), EC 1.2.7.1
   Acetyl-CoA + CO2 + Reduced ferredoxin ⇌ CoA + Oxidized ferredoxin + H+ + Pyruvate  (cytosol)
   Genes: A1YM_RS06530
   MetaNetX MNXR84837

11. 2-aceto-2-hydroxybutanoate synthase, EC 2.2.1.6
   2-Oxobutanoate + H+ + Pyruvate → (S)-2-Aceto-2-hydroxybutanoate + CO2  (cytosol)
   Genes: WP_000168480.1 or WP_000754468.1
   MetaNetX MNXR76182

12. 4-hydroxy-2-oxohexanoate pyruvate-lyase (propanal-forming)
   Propanal + Pyruvate ⇌ 4-Hydroxy-2-oxohexanoate  (cytosol)
   Genes: WP_001013499.1 or A1YM_RS11205

13. D-Lactate Dehydrogenase, EC 1.1.1.28
   D-lactate + NAD+ ⇌ H+ + NADH + Pyruvate  (cytosol)
   Genes: (A1YM_RS06515 or WP_000097369.1 or A1YM_RS02410) or (WP_000097369.1 or A1YM_RS06515 or A1YM_RS02410)
   Rhea 16372; KEGG R00704; MetaNetX MNXR101037

14. pyruvate formate lyase, EC 2.3.1.54
   CoA + Pyruvate → Acetyl-CoA + Formate  (cytosol)
   Genes: (A1YM_RS19205 or A1YM_RS09080 or A1YM_RS15115) or (A1YM_RS15110 or A1YM_RS09075 or A1YM_RS08695)
   MetaNetX MNXR4175

15. phosphotransacetylase, EC 2.3.1.8
   Acetyl-CoA + phosphate ⇌ Acetyl phosphate + CoA  (cytosol)
   Genes: A1YM_RS01655 or WP_000086722.1
   MetaNetX MNXR4502

16. acetate kinase, EC 2.7.2.1
   Acetate + ATP ⇌ Acetyl phosphate + ADP  (cytosol)
   Genes: (A1YM_RS01660 or WP_000095707.1 or A1YM_RS19200) or (A1YM_RS19200 or WP_001297162.1)
   MetaNetX MNXR390

17. acylphosphatase (2), EC 3.6.1.7
   Acetyl phosphate + H2O → Acetate + H+ + phosphate  (cytosol)
   Genes: A1YM_RS08365
   MetaNetX MNXR461

18. Pyrophosphate:acetate phosphotransferase
   Acetate + Diphosphate → Acetyl phosphate + phosphate  (cytosol)
   Genes: A1YM_RS11370 or WP_000855355.1 or WP_000661649.1 or A1YM_RS10410
   MetaNetX MNXR8294

19. Formate-hydrogen lyase, EC 1.2.1.2, 1.12.1.2
   Formate + H+ → CO2 + Hydrogen  (cytosol)
   MetaNetX MNXR68996

20. pyruvate oxidase, EC 1.2.2.2
   H2O + Pyruvate + Ubiquinone-8 → Acetate + CO2 + Ubiquinol-8  (cytosol)
   Genes: A1YM_RS08845
   MetaNetX MNXR55841

21. pyruvate oxidase, EC 1.2.3.3
   H+ + O2 + phosphate + Pyruvate → Acetyl phosphate + CO2 + Hydrogen peroxide  (cytosol)
   Genes: WP_000815350.1
   MetaNetX MNXR4372

22. L-Lactate dehydrogenase, irreversible
   2 Ferricytochrome c + L-lactate → 2 Ferrocytochrome C + 2 H+ + Pyruvate  (cytosol)
   Genes: A1YM_RS16845

23. L-Lactate dehydrogenase (ubiquinone), EC 1.1.2.3
   L-lactate + Ubiquinone-8 → Pyruvate + Ubiquinol-8  (cytosol)
   Genes: A1YM_RS16845
   MetaNetX MNXR55668

24. L-Lactate dehydrogenase (menaquinone), EC 1.1.2.3
   L-lactate + Menaquinone 8 → Menaquinol 8 + Pyruvate  (cytosol)
   Genes: A1YM_RS16845
   MetaNetX MNXR69304

25. Lactaldehyde reductase (glycolaldehyde)
   glycolaldehyde + H+ + NADH ⇌ 1,2-Ethanediol + NAD+  (cytosol)
   Genes: WP_000013588.1 or A1YM_RS20875
   MetaNetX MNXR14888

26. Malic Enzyme (NADP), EC 1.1.1.40
   L-malate + NADP+ → CO2 + NADPH + Pyruvate  (cytosol)
   Genes: WP_000342642.1 or A1YM_RS00675
   Rhea 18256; KEGG R00216; MetaNetX MNXR101443

27. Dihydroxyacetone phosphotransferase, EC 2.7.1.121
   glycerone + Phosphoenolpyruvate → Dihydroxyacetone phosphate + Pyruvate  (cytosol)
   Genes: A1YM_RS07330 or A1YM_RS07330 or A1YM_RS07330 or A1YM_RS07325 or A1YM_RS07330 or A1YM_RS07320
   MetaNetX MNXR1539

28. Methylglyoxal Synthase, EC 4.2.3.3
   Dihydroxyacetone phosphate → methylglyoxal + phosphate  (cytosol)
   Genes: A1YM_RS08390 or WP_000424181.1
   Rhea 17940; KEGG R01016; MetaNetX MNXR101551

29. Lactoylglutathione Lyase, EC 4.4.1.5
   Reduced glutathione + methylglyoxal → (R)-S-lactoylglutathionate(1-)  (cytosol)
   Genes: A1YM_RS05075 or WP_001237796.1
   Rhea 19072; KEGG R02530; MetaNetX MNXR100355

30. Hydroxyacylglutathione Hydrolase, EC 3.1.2.6
   H2O + (R)-S-lactoylglutathionate(1-) → Reduced glutathione + H+ + D-lactate  (cytosol)
   Genes: WP_001052707.1 or A1YM_RS12025
   Rhea 25248; KEGG R01736; MetaNetX MNXR100353

31. D-Lactate dehydrogenase irreversible, EC 1.1.2.4, 1.1.2.5
   2 Ferricytochrome c + D-lactate → 2 Ferrocytochrome C + 2 H+ + Pyruvate  (cytosol)
   Genes: A1YM_RS02410 or A1YM_RS06515 or WP_000097369.1
   MetaNetX MNXR68632

32. D-lactate dehydrogenase, EC 1.1.2.4
   D-lactate + Ubiquinone-8 → Pyruvate + Ubiquinol-8  (cytosol)
   Genes: A1YM_RS06515 or WP_000097369.1 or A1YM_RS02410
   MetaNetX MNXR69308

33. phosphoenolpyruvate carboxylase, EC 4.1.1.31
   CO2 + H2O + Phosphoenolpyruvate → H+ + Oxaloacetate + phosphate  (cytosol)
   Genes: WP_001005579.1 or A1YM_RS15090

34. Pyrophosphate:oxaloacetate carboxy-lyase (transphosphorylating)
   Oxaloacetate + Diphosphate → CO2 + Phosphoenolpyruvate + phosphate  (cytosol)
   Genes: WP_000122080.1 or A1YM_RS20240
   MetaNetX MNXR6073

Subsystem: Pyruvate metabolism